Model Exported from COBRA Toolbox (emilpaulitz/PCM): C5-Branched dibasic acid metabolism
Organism: an organism or community that the file does not name
9 reactions and 3 genes.

1. (2R,3S)-3-methylmalate:NAD+ oxidoreductase, EC 1.1.1.85
   NADH + 2 H+, proton + 2-Oxobutanoate + CO2, carbon dioxide + 1.34583 prot_Q9SA14 → D-erythro-3-Methylmalate + NAD+  (chloroplast)
   Genes: At1g31180
   Rhea 32715, 32716; KEGG R00994; MetaNetX MNXR106779

2. (2R,3S)-3-methylmalate:NAD+ oxidoreductase (reversible), EC 1.1.1.85
   D-erythro-3-Methylmalate + NAD+ + 1.34583 prot_Q9SA14 → NADH + 2 H+, proton + 2-Oxobutanoate + CO2, carbon dioxide  (chloroplast)
   Genes: At1g31180
   Rhea 32715, 32716; KEGG R00994; MetaNetX MNXR106779

3. (2R,3S)-3-methylmalate:NAD+ oxidoreductase, EC 1.1.1.85
   NADH + 2 H+, proton + 2-Oxobutanoate + CO2, carbon dioxide + 1.33122 prot_P93832 → D-erythro-3-Methylmalate + NAD+  (chloroplast)
   Genes: At1g80560
   Rhea 32715, 32716; KEGG R00994; MetaNetX MNXR106779

4. (2R,3S)-3-methylmalate:NAD+ oxidoreductase (reversible), EC 1.1.1.85
   D-erythro-3-Methylmalate + NAD+ + 1.33122 prot_P93832 → NADH + 2 H+, proton + 2-Oxobutanoate + CO2, carbon dioxide  (chloroplast)
   Genes: At1g80560
   Rhea 32715, 32716; KEGG R00994; MetaNetX MNXR106779

5. (2R,3S)-3-methylmalate:NAD+ oxidoreductase, EC 1.1.1.85
   NADH + 2 H+, proton + 2-Oxobutanoate + CO2, carbon dioxide + 1.35549 prot_Q9FMT1 → D-erythro-3-Methylmalate + NAD+  (chloroplast)
   Genes: At5g14200
   Rhea 32715, 32716; KEGG R00994; MetaNetX MNXR106779

6. (2R,3S)-3-methylmalate:NAD+ oxidoreductase (reversible), EC 1.1.1.85
   D-erythro-3-Methylmalate + NAD+ + 1.35549 prot_Q9FMT1 → NADH + 2 H+, proton + 2-Oxobutanoate + CO2, carbon dioxide  (chloroplast)
   Genes: At5g14200
   Rhea 32715, 32716; KEGG R00994; MetaNetX MNXR106779

7. rxn05109, EC 2.3.3.21
   H2O, water + Pyruvate + [FA0705] CoA 2:0 [Acetyl coenzyme A] + H+, proton + 0.446751 prot_standard → (R)-2-Methylmalate + CoA  (chloroplast)
   Rhea 19045, 19046; KEGG R07399; MetaNetX MNXR149906
   Note: Evidence and GPR from Uniprot or BRENDA

8. (R)-2-methylmalate hydro-lyase (2-methylmaleate-forming), EC 4.2.1.35
   (R)-2-Methylmalate + 0.446751 prot_standard → H2O, water + 2-Methylmaleate  (chloroplast)
   Rhea 22332, 22333; KEGG R03896; MetaNetX MNXR148444
   Note: Evidence and GPR from Uniprot or BRENDA

9. 2-methylmaleate hydratase;, EC 4.2.1.35
   H2O, water + 2-Methylmaleate + 0.446751 prot_standard → D-erythro-3-Methylmalate  (chloroplast)
   Rhea 42424, 42425; KEGG R03898; MetaNetX MNXR153206
   Note: Evidence and GPR from Uniprot or BRENDA